One subsystem of JX_bin_19_pep (JianfengLiu1/Biohydrogen_GEMs_iMeta), a genome-scale metabolic model of an organism or community that the file does not name: 3 reactions and 2 genes.
The model file names no subsystems; reactions are grouped by the subsystem or pathway that their identifiers have in BiGG, VMH, KEGG or MetaCyc, so a group may be only a fragment of its pathway.

- L-Aspartate + CO2 + Ammonium ⇌ N-Carbamoyl-L-aspartate + H2O + 2 H+ in the cytosol. ASLP, no gene assigned.
- L-Glutamate + 3-(Imidazol-4-yl)-2-oxopropyl phosphate → 2-Oxoglutarate + L-Histidinol phosphate in the cytosol. Histidinol-phosphate transaminase (EC 2.6.1.9), encoded by JX_bin_19_GM000740.
- ATP + Alpha-D-Ribose 5-phosphate ⇌ AMP + H+ + 5-Phospho-alpha-D-ribose 1-diphosphate in the cytosol. Phosphoribosylpyrophosphate synthetase (EC 2.7.6.1), encoded by JX_bin_19_GM000566.

Genes: JX_bin_19_GM000740, JX_bin_19_GM000566

Subsystem: Histidine metabolism